One subsystem of E. coli iJR904 (bioasp/meneco-pp), a genome-scale metabolic model of an organism or community that the file does not name: 38 reactions.
The model file names no subsystems; reactions are grouped by the subsystem or pathway that their identifiers have in BiGG, VMH, KEGG or MetaCyc, so a group may be only a fragment of its pathway.

reaction | equation | compartment | EC | gene rule | PMID
D-alanine-D-alanine dipeptidase | D-Alanyl-D-alanine + H2O -> 2 ala-D | cytosol | 3.4.13.22 | - | -
Murein D,D-endopeptidase (murein3px4p) (periplasm) | H2O + Two disacharide linked murein units, tripeptide crosslinked tetrapeptide (A2pm->D-ala) (middle of chain) -> Two linked disacharide tetrapeptide and tripeptide murein units (uncrosslinked, middle of chain) | periplasm | - | - | -
Murein lytic transglycosylase (murein4p3p) (periplasm) | Two linked disacharide tetrapeptide and tripeptide murein units (uncrosslinked, middle of chain) -> N-Acetyl-D-glucosamine(anhydrous)N-Acetylmuramyl-tetrapeptide + N-Acetyl-D-glucosamine(anhydrous)N-Acetylmuramyl-tripeptide | periplasm | - | - | -
N-Acetyl-D-glucosamine(anhydrous)N-Acetylmuramyl-tripeptide amidase (periplasm) | N-Acetyl-D-glucosamine(anhydrous)N-Acetylmuramyl-tripeptide + H2O -> L-alanine-D-glutamate-meso-2,6-diaminoheptanedioate + N-Acetyl-D-glucosamine(anhydrous)N-Acetylmuramic acid | periplasm | - | - | -
Tripeptide (LalaDgluMdap) transport via ABC system (periplasm) | L-alanine-D-glutamate-meso-2,6-diaminoheptanedioate [periplasm] + ATP C10H12N5O13P3 [cytosol] + H2O [cytosol] -> ADP C10H12N5O10P2 [cytosol] + H+ [cytosol] + L-alanine-D-glutamate-meso-2,6-diaminoheptanedioate [cytosol] + Phosphate [cytosol] | several | - | - | -
L-alanyl-gamma-D-glutamyl-meso-diaminopimelate hydrolase | L-alanine-D-glutamate-meso-2,6-diaminoheptanedioate + H2O -> L-alanine-D-glutamate + Meso-2,6-Diaminoheptanedioate | cytosol | - | - | -
L-alanyl-gamma-glutamate epimerase | L-alanine-D-glutamate <-> L-alanine-L-glutamate | cytosol | 5.1.1.20 | - | -
L-alanyl-gamma-L-glutamate peptidase | L-alanine-L-glutamate + H2O -> glu-L + ala-L | cytosol | 3.4.13.18 | - | -
UDP-N-acetylmuramate:L-alanyl-gamma-D-glutamyl-meso-diaminopimelate ligase | L-alanine-D-glutamate-meso-2,6-diaminoheptanedioate + ATP C10H12N5O13P3 + UDP-N-acetylmuramate -> ADP C10H12N5O10P2 + H+ + UDP-N-acetylmuramoyl-L-alanyl-D-gamma-glutamyl-meso-2,6-diaminopimelate + Phosphate | cytosol | - | - | -
GlcNAc-anhMurNAc transport in via proton symport (periplasm) | N-Acetyl-D-glucosamine(anhydrous)N-Acetylmuramic acid [periplasm] + H+ [periplasm] -> H+ [cytosol] + N-Acetyl-D-glucosamine(anhydrous)N-Acetylmuramic acid [cytosol] | several | - | - | -
N-Acetyl-D-glucosamine(anhydrous)N-Acetylmuramyl beta -1,4-N-acetylglucosaminidase | N-Acetyl-D-glucosamine(anhydrous)N-Acetylmuramic acid + H2O -> N-Acetyl-D-glucosamine + 1,6-anhydrous-N-Acetylmuramate | cytosol | - | - | -
N-acetylglucosamine kinase | N-Acetyl-D-glucosamine + ATP C10H12N5O13P3 -> ADP C10H12N5O10P2 + H+ + N-Acetyl-D-glucosamine 6-phosphate | cytosol | 2.7.1.59 | - | -
1,6-anhydrous-N-Acetylmuramate kinase | 1,6-anhydrous-N-Acetylmuramate + ATP C10H12N5O13P3 + H2O -> ADP C10H12N5O10P2 + H+ + N-acetylmuramate 6-phosphate | cytosol | - | - | -
GlcNAc-anhMurNAc tripeptide transport in via proton symport (periplasm) | N-Acetyl-D-glucosamine(anhydrous)N-Acetylmuramyl-tripeptide [periplasm] + H+ [periplasm] -> N-Acetyl-D-glucosamine(anhydrous)N-Acetylmuramyl-tripeptide [cytosol] + H+ [cytosol] | several | - | - | -
N-Acetyl-D-glucosamine(anhydrous)N-Acetylmuramyl-tripeptide amidase | N-Acetyl-D-glucosamine(anhydrous)N-Acetylmuramyl-tripeptide + H2O -> L-alanine-D-glutamate-meso-2,6-diaminoheptanedioate + N-Acetyl-D-glucosamine(anhydrous)N-Acetylmuramic acid | cytosol | - | - | -
N-Acetyl-D-glucosamine(anhydrous)N-Acetylmuramyl-tripeptide beta -1,4-N-acetylglucosaminidase | N-Acetyl-D-glucosamine(anhydrous)N-Acetylmuramyl-tripeptide + H2O -> 1,6-anhydrous-N-Acetylmuramyl-tripeptide + N-Acetyl-D-glucosamine | cytosol | - | - | -
Anhydrous-N-Acetylmuramyl-tripeptide amidase | 1,6-anhydrous-N-Acetylmuramyl-tripeptide + H2O -> L-alanine-D-glutamate-meso-2,6-diaminoheptanedioate + 1,6-anhydrous-N-Acetylmuramate | cytosol | - | - | -
N-Acetyl-D-glucosamine(anhydrous)N-Acetylmuramyl-tetrapeptide amidase (periplasm) | N-Acetyl-D-glucosamine(anhydrous)N-Acetylmuramyl-tetrapeptide + H2O -> L-alanine-D-glutamate-meso-2,6-diaminoheptanedioate-D-alanine + N-Acetyl-D-glucosamine(anhydrous)N-Acetylmuramic acid | periplasm | - | - | -
Tetrapeptide L,D-carboxypeptidase (periplasm) | L-alanine-D-glutamate-meso-2,6-diaminoheptanedioate-D-alanine + H2O -> L-alanine-D-glutamate-meso-2,6-diaminoheptanedioate + ala-D | periplasm | - | - | -
Tetrapeptide (LalaDgluMdapDala) transport via ABC system (periplasm) | L-alanine-D-glutamate-meso-2,6-diaminoheptanedioate-D-alanine [periplasm] + ATP C10H12N5O13P3 [cytosol] + H2O [cytosol] -> ADP C10H12N5O10P2 [cytosol] + L-alanine-D-glutamate-meso-2,6-diaminoheptanedioate-D-alanine [cytosol] + H+ [cytosol] + Phosphate [cytosol] | several | - | - | -
Tetrapeptide L,D-carboxypeptidase | L-alanine-D-glutamate-meso-2,6-diaminoheptanedioate-D-alanine + H2O -> L-alanine-D-glutamate-meso-2,6-diaminoheptanedioate + ala-D | cytosol | - | - | -
UDP-N-acetylmuramate:L-alanyl-gamma-D-glutamyl-meso-diaminopimelate-D-alanine ligase | L-alanine-D-glutamate-meso-2,6-diaminoheptanedioate-D-alanine + ATP C10H12N5O13P3 + UDP-N-acetylmuramate -> ADP C10H12N5O10P2 + H+ + Phosphate + UDP-N-acetylmuramoyl-L-alanyl-D-gamma-glutamyl-meso-2,6-diaminopimelate-D-alanine | cytosol | - | - | -
UDP-N-acetylmuramoyl-L-alanyl-D-gamma-glutamyl-meso-2,6-diaminopimelate-D-alanine L,D-carboxypeptidase | H2O + UDP-N-acetylmuramoyl-L-alanyl-D-gamma-glutamyl-meso-2,6-diaminopimelate-D-alanine -> UDP-N-acetylmuramoyl-L-alanyl-D-gamma-glutamyl-meso-2,6-diaminopimelate + ala-D | cytosol | - | - | -
N-Acetyl-D-glucosamine(anhydrous)N-Acetylmuramyl-tetrapeptide L,D-carboxypeptidase (periplasmic) | N-Acetyl-D-glucosamine(anhydrous)N-Acetylmuramyl-tetrapeptide + H2O -> N-Acetyl-D-glucosamine(anhydrous)N-Acetylmuramyl-tripeptide + ala-D | periplasm | - | - | -
GlcNAc-anhMurNAc tetrapeptide transport in via proton symport (periplasm) | N-Acetyl-D-glucosamine(anhydrous)N-Acetylmuramyl-tetrapeptide [periplasm] + H+ [periplasm] -> H+ [cytosol] + N-Acetyl-D-glucosamine(anhydrous)N-Acetylmuramyl-tetrapeptide [cytosol] | several | - | - | -
N-Acetyl-D-glucosamine(anhydrous)N-Acetylmuramyl-tetrapeptide amidase | N-Acetyl-D-glucosamine(anhydrous)N-Acetylmuramyl-tetrapeptide + H2O -> L-alanine-D-glutamate-meso-2,6-diaminoheptanedioate-D-alanine + N-Acetyl-D-glucosamine(anhydrous)N-Acetylmuramic acid | cytosol | - | - | -
N-Acetyl-D-glucosamine(anhydrous)N-Acetylmuramyl-tetrapeptide L,D-carboxypeptidase | N-Acetyl-D-glucosamine(anhydrous)N-Acetylmuramyl-tetrapeptide + H2O -> N-Acetyl-D-glucosamine(anhydrous)N-Acetylmuramyl-tripeptide + ala-D | cytosol | - | - | -
N-Acetyl-D-glucosamine(anhydrous)N-Acetylmuramyl-tetrapeptide beta -1,4-N-acetylglucosaminidase | N-Acetyl-D-glucosamine(anhydrous)N-Acetylmuramyl-tetrapeptide + H2O -> N-Acetyl-D-glucosamine + 1,6-anhydrous-N-Acetylmuramyl-tetrapeptide | cytosol | - | - | -
Anhydrous-N-Acetylmuramyl-tetrapeptide amidase | 1,6-anhydrous-N-Acetylmuramyl-tetrapeptide + H2O -> L-alanine-D-glutamate-meso-2,6-diaminoheptanedioate-D-alanine + 1,6-anhydrous-N-Acetylmuramate | cytosol | - | - | -
Anhydrous-N-Acetylmuramyl-tetrapeptide L,D-carboxypeptidase | 1,6-anhydrous-N-Acetylmuramyl-tetrapeptide + H2O -> 1,6-anhydrous-N-Acetylmuramyl-tripeptide + ala-D | cytosol | - | - | -
Murein D,D-endopeptidase (murein5px4p) (periplasm) | H2O + Two disacharide linked murein units, pentapeptide crosslinked tetrapeptide (A2pm->D-ala) (middle of chain) -> Two linked disacharide pentapeptide and tetrapeptide murein units (uncrosslinked, middle of chain) | periplasm | - | - | -
Murein D,D-endopeptidase (murein4px4px4p) (periplasm) | H2O + Three disacharide linked murein units (tetrapeptide crosslinked tetrapeptide (A2pm->D-ala) & tetrapeptide corsslinked tetrapeptide (A2pm->D-ala)) (middle of chain) -> Three disacharide linked murein units (tetrapeptide crosslinked tetrapeptide (A2pm->D-ala), one uncrosslinked tetrapaptide) (middle of chain) | periplasm | - | - | -
Murein lytic transglycosylase (murein4px4p4p) (periplasm) | Three disacharide linked murein units (tetrapeptide crosslinked tetrapeptide (A2pm->D-ala), one uncrosslinked tetrapaptide) (middle of chain) -> N-Acetyl-D-glucosamine(anhydrous)N-Acetylmuramyl-tetrapeptide + Two disacharide linked murein units, tetrapeptide corsslinked tetrapeptide (A2pm->D-ala) (middle of chain) | periplasm | - | - | -
Murein D,D-endopeptidase (murein4px4p) (periplasm) | H2O + Two disacharide linked murein units, tetrapeptide corsslinked tetrapeptide (A2pm->D-ala) (middle of chain) -> Two linked disacharide tetrapeptide murein units (uncrosslinked, middle of chain) | periplasm | - | - | -
Murein lytic transglycosylase (murein4p4p) (periplasm) | Two linked disacharide tetrapeptide murein units (uncrosslinked, middle of chain) -> 2 N-Acetyl-D-glucosamine(anhydrous)N-Acetylmuramyl-tetrapeptide | periplasm | - | - | -
Murein L,D-endopeptidase (murein3px3p) (periplasm) | H2O + Two disacharide linked murein units, tripeptide crosslinked tripeptide (A2pm->A2pm) (middle of chain) -> Two linked disacharide tripeptide murein units (uncrosslinked, middle of chain) | periplasm | - | - | -
Murein lytic transglycosylase (murein3p3p) (periplasm) | Two linked disacharide tripeptide murein units (uncrosslinked, middle of chain) -> 2 N-Acetyl-D-glucosamine(anhydrous)N-Acetylmuramyl-tripeptide | periplasm | - | - | -
Murein L,D-endopeptidase (murein5px3p) (periplasm) | H2O + Two disacharide linked murein units, pentapeptide corsslinked tripeptide (A2pm->A2pm) (middle of chain) -> Two linked disacharide pentapeptide and tripeptide murein units (uncrosslinked, middle of chain) | periplasm | - | - | -

Subsystem: Murein Recycling